# Biosynthesis of cofactors - Methylovulum psychrotolerans (part 2 of 2)
KEGG pathway mpsy01240
Organism: Methylovulum psychrotolerans (Prokaryotes > Bacteria > other Gammaproteobacteria > Methylovulum)
Derived from the reference map by orthology, which does not show that the pathway is active here.

## Cobalamin biosynthesis, anaerobic, uroporphyrinogen III => sirohydrochlorin => cobyrinate a,c-diamide (module M00924, partly present)
Step 8: Cobalt-precorrin 5B => Cobalt-precorrin 6. Cobalt-precorrin 5B + S-Adenosyl-L-methionine <=> Cobalt-precorrin 6 + S-Adenosyl-L-homocysteine (R07773, EC 2.1.1.195). Catalysed by cobalt-precorrin-5B (C1)-methyltransferase: cbiD (CEK71_11360).
Step 9: Cobalt-precorrin 6 => Cobalt-dihydro-precorrin 6. Reaction R05812. No gene is listed for this step.
Step 10: Cobalt-dihydro-precorrin 6 => Cobalt-precorrin 7. Reaction R07774. No gene is listed for this step.
Step 11: Cobalt-precorrin 7 => Cobalt-precorrin 8. Cobalt-precorrin 7 + S-Adenosyl-L-methionine <=> Cobalt-precorrin 8 + S-Adenosyl-L-homocysteine (R07775, EC 2.1.1.289). Catalysed by cobalt-precorrin-7 (C5)-methyltransferase: cbiE (CEK71_11350).
Step 12: Cobalt-precorrin 8 <=> Cobyrinate (R05814, EC 5.4.99.60). Catalysed by precorrin-8X/cobalt-precorrin-8 methylmutase: CEK71_11355.
Step 13: Cobyrinate => Cob(II)yrinate a,c diamide. Cobyrinate + 2 L-Glutamine + 2 ATP + 2 H2O <=> Cob(II)yrinate a,c diamide + 2 L-Glutamate + 2 ADP + 2 Orthophosphate (R05815, EC 6.3.5.11). Catalysed by cobyrinic acid a,c-diamide synthase: CEK71_11390.

## Riboflavin biosynthesis, plants and bacteria, GTP => riboflavin/FMN/FAD (module M00125, partly present)
Step 1: GTP => 2,5-Diamino-6-(5-phospho-D-ribosylamino)pyrimidin-4(3H)-one. GTP + 4 H2O <=> Formate + 2,5-Diamino-6-(5-phospho-D-ribosylamino)pyrimidin-4(3H)-one + 2 Orthophosphate (R00425, EC 3.5.4.25). Catalysed by GTP cyclohydrolase II: ribA (CEK71_16695); 3,4-dihydroxy 2-butanone 4-phosphate synthase / GTP cyclohydrolase II: ribB (CEK71_00830), CEK71_15185.
Step 2: 2,5-Diamino-6-(5-phospho-D-ribosylamino)pyrimidin-4(3H)-one => 5-Amino-6-(5'-phosphoribosylamino)uracil. 2,5-Diamino-6-(5-phospho-D-ribosylamino)pyrimidin-4(3H)-one + H2O <=> 5-Amino-6-(5'-phosphoribosylamino)uracil + Ammonia (R03459, EC 3.5.4.26). Catalysed by diaminohydroxyphosphoribosylaminopyrimidine deaminase / 5-amino-6-(5-phosphoribosylamino)uracil reductase: ribD (CEK71_00855).
Step 3: 5-Amino-6-(5'-phosphoribosylamino)uracil => 5-Amino-6-(5'-phospho-D-ribitylamino)uracil. 5-Amino-6-(5'-phospho-D-ribitylamino)uracil + NADP+ <=> 5-Amino-6-(5'-phosphoribosylamino)uracil + NADPH + H+ (R03458, EC 1.1.1.193). Catalysed by diaminohydroxyphosphoribosylaminopyrimidine deaminase / 5-amino-6-(5-phosphoribosylamino)uracil reductase: ribD.
Step 4: 5-Amino-6-(5'-phospho-D-ribitylamino)uracil => 5-Amino-6-(1-D-ribitylamino)uracil. Reaction R07280. No gene is listed for this step.
Step 5: New starting compound: D-Ribulose 5-phosphate => L-3,4-Dihydroxybutan-2-one 4-phosphate. D-Ribulose 5-phosphate <=> L-3,4-Dihydroxybutan-2-one 4-phosphate + Formate (R07281, EC 4.1.99.12). Catalysed by 3,4-dihydroxy 2-butanone 4-phosphate synthase / GTP cyclohydrolase II: ribB, CEK71_15185.
Step 6: 5-Amino-6-(1-D-ribitylamino)uracil + L-3,4-Dihydroxybutan-2-one 4-phosphate => 6,7-Dimethyl-8-(D-ribityl)lumazine. 5-Amino-6-(1-D-ribitylamino)uracil + L-3,4-Dihydroxybutan-2-one 4-phosphate <=> 6,7-Dimethyl-8-(D-ribityl)lumazine + 2 H2O + Orthophosphate (R04457, EC 2.5.1.78). Catalysed by 6,7-dimethyl-8-ribityllumazine synthase: CEK71_00825.
Step 7: 6,7-Dimethyl-8-(D-ribityl)lumazine => Riboflavin. 2 6,7-Dimethyl-8-(D-ribityl)lumazine <=> Riboflavin + 5-Amino-6-(1-D-ribitylamino)uracil (R00066, EC 2.5.1.9). Catalysed by riboflavin synthase: CEK71_00835.
Step 8: Riboflavin => FMN. ATP + Riboflavin <=> ADP + FMN (R00549, EC 2.7.1.26). Catalysed by riboflavin kinase / FMN adenylyltransferase: ribF (CEK71_05410).
Step 9: FMN => FAD. ATP + FMN <=> Diphosphate + FAD (R00161, EC 2.7.7.2). Catalysed by riboflavin kinase / FMN adenylyltransferase: ribF.

## Ubiquinone biosynthesis, prokaryotes, chorismate (+ polyprenyl-PP) => ubiquinol (module M00117, partly present)
Step 1: Chorismate <=> 4-Hydroxybenzoate. 4-Hydroxybenzoate + Pyruvate <=> Chorismate (R01302, EC 4.1.3.40). Catalysed by chorismate lyase: CEK71_19910.
Step 2: 4-Hydroxybenzoate + all-trans-Polyprenyl diphosphate => 4-Hydroxy-3-polyprenylbenzoate. all-trans-Polyprenyl diphosphate + 4-Hydroxybenzoate <=> 4-Hydroxy-3-polyprenylbenzoate + Diphosphate (R05000, EC 2.5.1.39). Catalysed by 4-hydroxybenzoate polyprenyltransferase: CEK71_10760.
Step 3: 4-Hydroxy-3-polyprenylbenzoate => 2-Polyprenylphenol. 2-Polyprenylphenol + CO2 <=> 4-Hydroxy-3-polyprenylbenzoate (R04985, EC 4.1.1.98). Catalysed by 4-hydroxy-3-polyprenylbenzoate decarboxylase: CEK71_07325; flavin prenyltransferase: CEK71_10325.
Step 4: 2-Polyprenylphenol => 2-Polyprenyl-6-hydroxyphenol. Reaction R08768. No gene is listed for this step.
Step 5: 2-Polyprenyl-6-hydroxyphenol => 2-Polyprenyl-6-methoxyphenol. 2-Polyprenyl-6-hydroxyphenol + S-Adenosyl-L-methionine <=> 2-Polyprenyl-6-methoxyphenol + S-Adenosyl-L-homocysteine (R08769, EC 2.1.1.222). Catalysed by 2-polyprenyl-6-hydroxyphenyl methylase / 3-demethylubiquinone-9 3-methyltransferase: CEK71_10225.
Step 6: 2-Polyprenyl-6-methoxyphenol => 2-Methoxy-6-all-trans-polyprenyl-1,4-benzoquinol. 2-Polyprenyl-6-methoxyphenol + Oxygen <=> 2-Methoxy-6-all-trans-polyprenyl-1,4-benzoquinol + H2O (R12658, EC 1.14.13.-). Catalysed by 2-octaprenyl-6-methoxyphenol hydroxylase: CEK71_04695.
Step 7: 2-Methoxy-6-all-trans-polyprenyl-1,4-benzoquinol => 5-Methoxy-2-methyl-3-(all-trans-polyprenyl)benzene-1,4-diol. S-Adenosyl-L-methionine + 2-Methoxy-6-all-trans-polyprenyl-1,4-benzoquinol <=> S-Adenosyl-L-homocysteine + 5-Methoxy-2-methyl-3-(all-trans-polyprenyl)benzene-1,4-diol (R09737, EC 2.1.1.201). Catalysed by demethylmenaquinone methyltransferase / 2-methoxy-6-polyprenyl-1,4-benzoquinol methylase: CEK71_16125.
Step 8: 5-Methoxy-2-methyl-3-(all-trans-polyprenyl)benzene-1,4-diol => 3-Demethylubiquinol. 5-Methoxy-2-methyl-3-(all-trans-polyprenyl)benzene-1,4-diol + Reduced acceptor + Oxygen <=> 3-Demethylubiquinol + Acceptor + H2O (R12067, EC 1.14.99.60). Catalysed by 3-demethoxyubiquinol 3-hydroxylase: ubiF (CEK71_16530); 3-demethoxyubiquinol 3-hydroxylase: CEK71_17470.
Step 9: 3-Demethylubiquinol => Ubiquinol. S-Adenosyl-L-methionine + 3-Demethylubiquinol <=> S-Adenosyl-L-homocysteine + Ubiquinol (R12657, EC 2.1.1.64). Catalysed by 2-polyprenyl-6-hydroxyphenyl methylase / 3-demethylubiquinone-9 3-methyltransferase: CEK71_10225.

## De novo pyrimidine biosynthesis, glutamine (+ PRPP) => UMP (module M00051, partly present)
Step 1: L-Glutamine => Carbamoyl phosphate. 2 ATP + L-Glutamine + HCO3- + H2O <=> 2 ADP + Orthophosphate + L-Glutamate + Carbamoyl phosphate (R00575, EC 6.3.5.5). Catalysed by carbamoyl-phosphate synthase large subunit: carB (CEK71_14425); carbamoyl-phosphate synthase small subunit: CEK71_14440.
Step 2: Carbamoyl phosphate => N-Carbamoyl-L-aspartate. Carbamoyl phosphate + L-Aspartate <=> Orthophosphate + N-Carbamoyl-L-aspartate (R01397, EC 2.1.3.2). Catalysed by aspartate carbamoyltransferase catalytic subunit: CEK71_16765.
Step 3: N-Carbamoyl-L-aspartate => (S)-Dihydroorotate. (S)-Dihydroorotate + H2O <=> N-Carbamoyl-L-aspartate (R01993, EC 3.5.2.3). Catalysed by dihydroorotase: CEK71_05485, CEK71_16760.
Step 4: (S)-Dihydroorotate => Orotate. (S)-Dihydroorotate + Fumarate <=> Orotate + Succinate (R01867, EC 1.3.98.1). Catalysed by dihydroorotate dehydrogenase (fumarate): CEK71_06400. Alternatively: (S)-Dihydroorotate + Quinone <=> Orotate + Hydroquinone (R01868, EC 1.3.5.2). Catalysed by dihydroorotate dehydrogenase: CEK71_10295.
Step 5: Orotate + 5-Phospho-alpha-D-ribose 1-diphosphate => Orotidine 5'-phosphate. Orotidine 5'-phosphate + Diphosphate <=> Orotate + 5-Phospho-alpha-D-ribose 1-diphosphate (R01870, EC 2.4.2.10). Catalysed by orotate phosphoribosyltransferase: CEK71_05940.
Step 6: Orotidine 5'-phosphate => UMP. Orotidine 5'-phosphate <=> UMP + CO2 (R00965, EC 4.1.1.23). Catalysed by orotidine-5'-phosphate decarboxylase: pyrF (CEK71_14785).

## Thiamine biosynthesis, prokaryotes, AIR (+ DXP/glycine) => TMP/TPP (module M00895, partly present)
Step 1: Sulfur-carrier protein => Adenylyl-[sulfur-carrier protein]. Reaction R07459. No gene is listed for this step.
Step 2: Adenylyl-[sulfur-carrier protein] => Thiocarboxy-[sulfur-carrier protein]. Reaction R07461. No gene is listed for this step.
Step 3: New starting compound: Glycine => Iminoglycine. Glycine + Oxygen <=> Iminoglycine + Hydrogen peroxide (R07463, EC 1.4.3.19). Catalysed by glycine oxidase: thiO (CEK71_10300), CEK71_13310.
Step 4: 1-Deoxy-D-xylulose 5-phosphate + Iminoglycine + Thiocarboxy-[sulfur-carrier protein] => 2-[(2R,5Z)-2-Carboxy-4-methylthiazol-5(2H)-ylidene]ethyl phosphate. 1-Deoxy-D-xylulose 5-phosphate + Iminoglycine + Thiocarboxy-[sulfur-carrier protein] <=> 2-[(2R,5Z)-2-Carboxy-4-methylthiazol-5(2H)-ylidene]ethyl phosphate + Sulfur-carrier protein + 2 H2O (R10247, EC 2.8.1.10). Catalysed by thiazole synthase: thiS (CEK71_05920).
Step 5: 2-[(2R,5Z)-2-Carboxy-4-methylthiazol-5(2H)-ylidene]ethyl phosphate => 2-(2-Carboxy-4-methylthiazol-5-yl)ethyl phosphate. Reaction R09977. No gene is listed for this step.
Step 6: New starting compound: Aminoimidazole ribotide => 4-Amino-2-methyl-5-(phosphooxymethyl)pyrimidine. Aminoimidazole ribotide + S-Adenosyl-L-methionine <=> 4-Amino-2-methyl-5-(phosphooxymethyl)pyrimidine + 5'-Deoxyadenosine + L-Methionine + Formate + CO (R03472, EC 4.1.99.17). Catalysed by phosphomethylpyrimidine synthase: CEK71_09515.
Step 7: 4-Amino-2-methyl-5-(phosphooxymethyl)pyrimidine => 4-Amino-5-hydroxymethyl-2-methylpyrimidine diphosphate. ATP + 4-Amino-2-methyl-5-(phosphooxymethyl)pyrimidine <=> ADP + 4-Amino-5-hydroxymethyl-2-methylpyrimidine diphosphate (R04509, EC 2.7.4.7). Catalysed by hydroxymethylpyrimidine/phosphomethylpyrimidine kinase: CEK71_02585.
Step 8: 4-Amino-5-hydroxymethyl-2-methylpyrimidine diphosphate + 2-(2-Carboxy-4-methylthiazol-5-yl)ethyl phosphate => Thiamin monophosphate. 4-Amino-5-hydroxymethyl-2-methylpyrimidine diphosphate + 2-(2-Carboxy-4-methylthiazol-5-yl)ethyl phosphate <=> Thiamin monophosphate + Diphosphate + CO2 (R10712, EC 2.5.1.3). Catalysed by thiamine-phosphate pyrophosphorylase: CEK71_02580.
Step 9: Thiamin monophosphate => Thiamin diphosphate. ATP + Thiamin monophosphate <=> ADP + Thiamin diphosphate (R00617, EC 2.7.4.16). Catalysed by thiamine-monophosphate kinase: thiL (CEK71_00815).

## Pantothenate biosynthesis, valine/L-aspartate => pantothenate (module M00119, partly present)
Step 1: L-Valine <=> 3-Methyl-2-oxobutanoic acid. L-Valine + 2-Oxoglutarate <=> 3-Methyl-2-oxobutanoic acid + L-Glutamate (R01214, EC 2.6.1.42). Catalysed by branched-chain amino acid aminotransferase: CEK71_13335.
Step 2: 3-Methyl-2-oxobutanoic acid => 2-Dehydropantoate. 5,10-Methylenetetrahydrofolate + 3-Methyl-2-oxobutanoic acid + H2O <=> Tetrahydrofolate + 2-Dehydropantoate (R01226, EC 2.1.2.11). Catalysed by 3-methyl-2-oxobutanoate hydroxymethyltransferase: panB (CEK71_07295).
Step 3: 2-Dehydropantoate => (R)-Pantoate. Reaction R02472. No gene is listed for this step.
Step 4: New starting compound: L-Aspartate => beta-Alanine. L-Aspartate <=> beta-Alanine + CO2 (R00489, EC 4.1.1.11). Catalysed by aspartate 1-decarboxylase: CEK71_07285.
Step 5: (R)-Pantoate + beta-Alanine => Pantothenate. ATP + (R)-Pantoate + beta-Alanine <=> AMP + Diphosphate + Pantothenate (R02473, EC 6.3.2.1). Catalysed by pantoate--beta-alanine ligase: CEK71_07290.

## Pyridoxal phosphate biosynthesis, erythrose-4P => pyridoxal-P (module M00124, partly present)
Step 1: D-Erythrose 4-phosphate <=> 4-Phospho-D-erythronate. Reaction R01825. No gene is listed for this step.
Step 2: 4-Phospho-D-erythronate <=> 2-Oxo-3-hydroxy-4-phosphobutanoate. Reaction R04210. No gene is listed for this step.
Step 3: 2-Oxo-3-hydroxy-4-phosphobutanoate <=> O-Phospho-4-hydroxy-L-threonine. O-Phospho-4-hydroxy-L-threonine + 2-Oxoglutarate <=> 2-Oxo-3-hydroxy-4-phosphobutanoate + L-Glutamate (R05085, EC 2.6.1.52). Catalysed by phosphoserine aminotransferase: CEK71_16080.
Step 4: O-Phospho-4-hydroxy-L-threonine => 2-Amino-3-oxo-4-phosphonooxybutyrate. O-Phospho-4-hydroxy-L-threonine + NAD+ <=> 2-Amino-3-oxo-4-phosphonooxybutyrate + NADH + H+ (R05681, EC 1.1.1.262). Catalysed by 4-hydroxythreonine-4-phosphate dehydrogenase: pdxA (CEK71_02235).
Step 5: 2-Amino-3-oxo-4-phosphonooxybutyrate => 3-Amino-2-oxopropyl phosphate. 2-Amino-3-oxo-4-phosphonooxybutyrate <=> 3-Amino-2-oxopropyl phosphate + CO2 (R07406, EC 1.1.1.262). Catalysed by 4-hydroxythreonine-4-phosphate dehydrogenase: pdxA.
Step 6: 3-Amino-2-oxopropyl phosphate => Pyridoxine phosphate. 3-Amino-2-oxopropyl phosphate + 1-Deoxy-D-xylulose 5-phosphate <=> Pyridoxine phosphate + Orthophosphate + 2 H2O (R05838, EC 2.6.99.2). Catalysed by pyridoxine 5-phosphate synthase: CEK71_04905.
Step 7: Pyridoxine phosphate => Pyridoxal phosphate. Reaction R00278. No gene is listed for this step.

## Methanofuran biosynthesis (module M00935, partly present)
Step 1: D-Glyceraldehyde 3-phosphate => (5-Formylfuran-3-yl)methyl phosphate. (5-Formylfuran-3-yl)methyl phosphate + Orthophosphate + 2 H2O <=> 2 D-Glyceraldehyde 3-phosphate (R10935, EC 4.2.3.153). Catalysed by (5-formylfuran-3-yl)methyl phosphate synthase: CEK71_07215.
Step 2: (5-Formylfuran-3-yl)methyl phosphate => [5-(Aminomethyl)furan-3-yl]methyl phosphate. Reaction R11038. No gene is listed for this step.
Step 3: [5-(Aminomethyl)furan-3-yl]methyl phosphate => [5-(Aminomethyl)furan-3-yl]methyl diphosphate. [5-(Aminomethyl)furan-3-yl]methyl phosphate + ATP <=> [5-(Aminomethyl)furan-3-yl]methyl diphosphate + ADP (R11039, EC 2.7.4.31). Catalysed by 5-(aminomethyl)-3-furanmethanol phosphate kinase: CEK71_12810.
Step 4: New starting compound: L-Tyrosine => Tyramine. Reaction R00736. No gene is listed for this step.
Step 5: Tyramine => gamma-Glutamyltyramine. ATP + Tyramine + L-Glutamate <=> ADP + Orthophosphate + gamma-Glutamyltyramine (R10902, EC 6.3.4.24). Catalysed by tyramine---L-glutamate ligase: CEK71_02030.
Step 6: [5-(Aminomethyl)furan-3-yl]methyl diphosphate + gamma-Glutamyltyramine => (4-{4-[2-(gamma-L-Glutamylamino)ethyl]phenoxymethyl}furan-2-yl)methanamine. [5-(Aminomethyl)furan-3-yl]methyl diphosphate + gamma-Glutamyltyramine <=> (4-{4-[2-(gamma-L-Glutamylamino)ethyl]phenoxymethyl}furan-2-yl)methanamine + Diphosphate (R11040, EC 2.5.1.131). Catalysed by (4-(4-[2-(gamma-L-glutamylamino)ethyl]phenoxymethyl)furan-2-yl)methanamine synthase: CEK71_02035.

## Further reactions
- Precorrin 2 => Precorrin 3A. S-Adenosyl-L-methionine + Precorrin 2 <=> S-Adenosyl-L-homocysteine + Precorrin 3A + H+ (R03948, EC 2.1.1.130). Catalysed by precorrin-2/cobalt-factor-2 C20-methyltransferase: cobI.
- Precorrin 4 => Precorrin 5. S-Adenosyl-L-methionine + Precorrin 4 <=> S-Adenosyl-L-homocysteine + Precorrin 5 (R05181, EC 2.1.1.133). Catalysed by precorrin-4/cobalt-precorrin-4 C11-methyltransferase: cobM.
- Precorrin 8X <=> Hydrogenobyrinate (R05177, EC 5.4.99.61). Catalysed by precorrin-8X/cobalt-precorrin-8 methylmutase: CEK71_11355.
- Hydrogenobyrinate => Hydrogenobyrinate a,c diamide. Hydrogenobyrinate + 2 L-Glutamine + 2 ATP + 2 H2O <=> Hydrogenobyrinate a,c diamide + 2 Orthophosphate + 2 L-Glutamate + 2 ADP (R05224, EC 6.3.5.9). Catalysed by cobyrinic acid a,c-diamide synthase: CEK71_11390.
- Hydrogenobyrinate a,c diamide => Cob(II)yrinate a,c diamide. Hydrogenobyrinate a,c diamide + Cobalt ion + ATP + H2O <=> Cob(II)yrinate a,c diamide + Orthophosphate + ADP + H+ (R05227, EC 6.6.1.2). Catalysed by cobaltochelatase CobN: CEK71_11340.
- Demethylmenaquinol => Menaquinol. Demethylmenaquinol + S-Adenosyl-L-methionine <=> Menaquinol + S-Adenosyl-L-homocysteine (R09736, EC 2.1.1.163). Catalysed by demethylmenaquinone methyltransferase / 2-methoxy-6-polyprenyl-1,4-benzoquinol methylase: CEK71_16125.
- Coproporphyrin III => Fe-coproporphyrin III. Fe-coproporphyrin III + 2 H+ <=> Coproporphyrin III + Fe2+ (R11329, EC 4.99.1.9). Catalysed by protoporphyrin/coproporphyrin ferrochelatase: CEK71_12250.
- D-Glucose 1-phosphate => UDP-glucose. UTP + D-Glucose 1-phosphate <=> Diphosphate + UDP-glucose (R00289, EC 2.7.7.9). Catalysed by UTP--glucose-1-phosphate uridylyltransferase: galU (CEK71_12070).
- UDP-glucose => UDP-glucuronate. UDP-glucose + H2O + 2 NAD+ <=> UDP-glucuronate + 2 NADH + 2 H+ (R00286, EC 1.1.1.22). Catalysed by UDPglucose 6-dehydrogenase: CEK71_02860.
- Thiamin monophosphate => Thiamine. Thiamin monophosphate + H2O <=> Thiamine + Orthophosphate (R02135, EC 3.1.3.1). Catalysed by alkaline phosphatase: CEK71_12620.
- 8-Amino-7-(carboxyamino)nonanoate => Dethiobiotin. 8-Amino-7-(carboxyamino)nonanoate + ATP <=> Dethiobiotin + ADP + Orthophosphate (R12934, EC 6.3.3.3). Catalysed by dethiobiotin synthetase: bioD.
- Siroheme => 12,18-Didecarboxysiroheme. Siroheme <=> 12,18-Didecarboxysiroheme + 2 CO2 (R12000, EC 4.1.1.111). Catalysed by siroheme decarboxylase: CEK71_13010, CEK71_13015, CEK71_13020.
- Chorismate => 4-Amino-4-deoxychorismate. Chorismate + L-Glutamine <=> 4-Amino-4-deoxychorismate + L-Glutamate (R01716, EC 2.6.1.85). Catalysed by para-aminobenzoate synthetase component I: pabB (CEK71_12815).
- 4-Amino-4-deoxychorismate => 4-Aminobenzoate. 4-Amino-4-deoxychorismate <=> 4-Aminobenzoate + Pyruvate (R05553, EC 4.1.3.38). Catalysed by 4-amino-4-deoxychorismate lyase: CEK71_17185.
- Phylloquinone => Phylloquinol. Phylloquinone + NADH + H+ <=> Phylloquinol + NAD+ (R03816, EC 1.6.5.2). Catalysed by NAD(P)H dehydrogenase (quinone): wrbA (CEK71_10765); NAD(P)H dehydrogenase (quinone): CEK71_20600.
- Heme => Heme O. Heme + H2O + trans,trans-Farnesyl diphosphate <=> Heme O + Diphosphate (R07411, EC 2.5.1.141). Catalysed by heme o synthase: CEK71_11500.
- Heme O => Heme A. Heme O + H2O + 2 Acceptor <=> Heme A + 2 Reduced acceptor (R07412, EC 1.17.99.9). Catalysed by heme a synthase: CEK71_12160.
- GTP => 7,8-Dihydroneopterin 3'-triphosphate. GTP + H2O <=> 7,8-Dihydroneopterin 3'-triphosphate + Formate (R00424, EC 3.5.4.16). Catalysed by GTP cyclohydrolase IA: folE.
- 7,8-Dihydroneopterin 3'-triphosphate => 6-Pyruvoyltetrahydropterin. 7,8-Dihydroneopterin 3'-triphosphate <=> 6-Pyruvoyltetrahydropterin + Triphosphate (R04286, EC 4.2.3.12). Catalysed by 6-pyruvoyltetrahydropterin/6-carboxytetrahydropterin synthase: CEK71_02020.
- 4-Methyl-5-(2-phosphooxyethyl)thiazole + 4-Amino-5-hydroxymethyl-2-methylpyrimidine diphosphate => Thiamin monophosphate. 4-Amino-5-hydroxymethyl-2-methylpyrimidine diphosphate + 4-Methyl-5-(2-phosphooxyethyl)thiazole <=> Diphosphate + Thiamin monophosphate (R03223, EC 2.5.1.3). Catalysed by thiamine-phosphate pyrophosphorylase: CEK71_02580.
- Menaquinone => Menaquinol. Menaquinone + H+ + NADH <=> Menaquinol + NAD+ (R02964, EC 1.6.5.2). Catalysed by NAD(P)H dehydrogenase (quinone): wrbA; NAD(P)H dehydrogenase (quinone): CEK71_20600.
- NAD+ => NADP+. ATP + NAD+ <=> ADP + NADP+ (R00104, EC 2.7.1.23). Catalysed by NAD+ kinase: CEK71_09200.
- Dihydrofolate <=> Folate. Dihydrofolate + NAD+ <=> Folate + NADH + H+ (R02235, EC 1.5.1.3). Catalysed by dihydrofolate reductase: CEK71_05980.
- Folate => Tetrahydrofolate. Tetrahydrofolate + 2 NAD+ <=> Folate + 2 NADH + 2 H+ (R00937, EC 1.5.1.3). Catalysed by dihydrofolate reductase: CEK71_05980.
- Tetrahydrofolate <=> THF-L-glutamate. ATP + Tetrahydrofolate + L-Glutamate <=> ADP + Orthophosphate + THF-L-glutamate (R00942, EC 6.3.2.17). Catalysed by dihydrofolate synthase / folylpolyglutamate synthase: CEK71_08925.
- Folate => Tetrahydrofolate. Tetrahydrofolate + 2 NADP+ <=> Folate + 2 NADPH + 2 H+ (R00940, EC 1.5.1.3). Catalysed by dihydrofolate reductase: CEK71_05980.
- Dihydrofolate <=> Folate. Dihydrofolate + NADP+ <=> Folate + NADPH + H+ (R02236, EC 1.5.1.3). Catalysed by dihydrofolate reductase: CEK71_05980.
- UDP-glucuronate <=> UDP-D-galacturonate (R01385, EC 5.1.3.6). Catalysed by UDP-glucuronate 4-epimerase: CEK71_02535.
- 4-Amino-5-hydroxymethyl-2-methylpyrimidine => 4-Amino-2-methyl-5-(phosphooxymethyl)pyrimidine. ATP + 4-Amino-5-hydroxymethyl-2-methylpyrimidine <=> ADP + 4-Amino-2-methyl-5-(phosphooxymethyl)pyrimidine (R03471, EC 2.7.1.49). Catalysed by hydroxymethylpyrimidine/phosphomethylpyrimidine kinase: CEK71_02585.
- Enzyme N6-(dihydrolipoyl)lysine <=> Enzyme N6-(lipoyl)lysine. Enzyme N6-(dihydrolipoyl)lysine + NAD+ <=> Enzyme N6-(lipoyl)lysine + NADH + H+ (R07618, EC 1.8.1.4). Catalysed by dihydrolipoyl dehydrogenase: lpdA (CEK71_03210), lpdA (CEK71_06995).
- L-Methionine => S-Adenosyl-L-methionine. Orthophosphate + Diphosphate + S-Adenosyl-L-methionine <=> ATP + L-Methionine + H2O (R00177, EC 2.5.1.6). Catalysed by S-adenosylmethionine synthetase: CEK71_05880.
- Nicotinate => Nicotinate D-ribonucleotide. Nicotinate D-ribonucleotide + Diphosphate + ADP + Orthophosphate <=> Nicotinate + 5-Phospho-alpha-D-ribose 1-diphosphate + ATP + H2O + H+ (R01724, EC 6.3.4.21). Catalysed by nicotinate phosphoribosyltransferase: pncB (CEK71_01280).
- Cob(I)alamin => Cobamide coenzyme. ATP + Cob(I)alamin <=> Triphosphate + Cobamide coenzyme (R01492, EC 2.5.1.17). Catalysed by cob(I)alamin adenosyltransferase: cobO.
- 5,6,7,8-Tetrahydromethanopterin => Tetrahydrosarcinapterin. ATP + 5,6,7,8-Tetrahydromethanopterin + L-Glutamate <=> ADP + Orthophosphate + Tetrahydrosarcinapterin (R09594, EC 6.3.2.33). Catalysed by tetrahydromethanopterin:alpha-L-glutamate ligase: CEK71_02665.
- L-Cysteine => [Enzyme]-S-sulfanylcysteine. [Enzyme]-cysteine + L-Cysteine <=> [Enzyme]-S-sulfanylcysteine + L-Alanine (R07460, EC 2.8.1.7). Catalysed by cysteine desulfurase: CEK71_07775, nifS (CEK71_08160).
- Reduced FMN => Dimethylbenzimidazole. Reduced FMN + Oxygen <=> Dimethylbenzimidazole + D-Erythrose 4-phosphate + H2O (R09083, EC 1.13.11.79). Catalysed by 5,6-dimethylbenzimidazole synthase: bluB (CEK71_07165).
- 7,8-Dihydromethanopterin => 5,6,7,8-Tetrahydromethanopterin. 5,6,7,8-Tetrahydromethanopterin + Acceptor <=> 7,8-Dihydromethanopterin + Reduced acceptor (R10802, EC 1.5.99.15). Catalysed by dihydromethanopterin reductase (acceptor): CEK71_07200.
- 7,8-Dihydrobiopterin => Tetrahydrobiopterin. Tetrahydrobiopterin + NADP+ <=> 7,8-Dihydrobiopterin + NADPH + H+ (R11765, EC 1.5.1.3). Catalysed by dihydrofolate reductase: CEK71_05980.
- THF-polyglutamate <=> THF-polyglutamate. ATP + THF-polyglutamate(n) + L-Glutamate <=> ADP + Orthophosphate + THF-polyglutamate(n+1) (R04241, EC 6.3.2.17). Catalysed by dihydrofolate synthase / folylpolyglutamate synthase: CEK71_08925.

## Modules complete in this genome
- Tetrahydrofolate biosynthesis, GTP => THF (M00126)
- Adenine ribonucleotide biosynthesis, IMP => ADP,ATP (M00049)
- Pyrimidine ribonucleotide biosynthesis, UMP => UDP/UTP,CDP/CTP (M00052)
- C1-unit interconversion, prokaryotes (M00140)
- NAD biosynthesis, aspartate => quinolinate => NAD (M00115)
- Glutathione biosynthesis, glutamate => glutathione (M00118)
- Coenzyme A biosynthesis, pantothenate => CoA (M00120)
- Heme biosynthesis, plants and bacteria, glutamate => heme (M00121)
- Cobalamin biosynthesis, cobyrinate a,c-diamide => cobalamin (M00122)
- Biotin biosynthesis, pimeloyl-ACP/CoA => biotin (M00123)
- Pimeloyl-ACP biosynthesis, BioC-BioH pathway, malonyl-ACP => pimeloyl-ACP (M00572)
- Siroheme biosynthesis, glutamyl-tRNA => siroheme (M00846)
- Lipoic acid biosynthesis, plants and bacteria, octanoyl-ACP => dihydrolipoyl-E2/H (M00881)
- Molybdenum cofactor biosynthesis, GTP => molybdenum cofactor (M00880)
